AGORA2 Salmonella enterica subsp enterica serovar Agona str 12 A 06: Aminosugar metabolism
Organism: Salmonella enterica subsp enterica serovar Agona str 12 A 06
20 reactions and 29 genes.

reaction | equation | compartment | EC | gene rule | PMID
ACNML: N-Acetylneuraminate lyase | N-acetylneuraminate => N-acetyl-D-mannosamine + Pyruvate | cytosol | 4.1.3.3 | (WP_001029668.1 or SA12_RS13840) or (SA12_RS13840 or WP_001029668.1) | -
AMANK: N-Acetyl-D-Mannosamine Kinase | N-acetyl-D-mannosamine + ATP => N-acetyl-D-mannosamine 6-phosphate(2-) + ADP + H+ | cytosol | 2.7.1.60 | SA12_RS13855 or WP_000208983.1 | -
AMANAPEr: N-acetylmannosamine 6-phosphate epimerase | N-acetyl-D-mannosamine 6-phosphate(2-) <=> N-acetyl-D-glucosamine 6-phosphate(2-) | cytosol | 5.1.3.9 | SA12_RS13850 or WP_000054439.1 | -
ACGAMPM: Phosphoacetylglucosamine Mutase | N-acetyl-D-glucosamine 6-phosphate(2-) <=> N-Acetyl-D-glucosamine 1-phosphate | cytosol | 5.4.2.3 | SA12_RS13340 or WP_000816454.1 | -
UAGDP: UDP-N-Acetylglucosamine Diphosphorylase | N-Acetyl-D-glucosamine 1-phosphate + H+ + UTP => Diphosphate + UDP-N-acetyl-alpha-D-glucosamine(2-) | cytosol | 2.7.7.23 | 1265612.3.4190_5_4.peg | -
UAG2E: UDP-N-acetylglucosamine 2-epimerase | UDP-N-acetyl-alpha-D-glucosamine(2-) <=> UDP-N-acetyl-D-mannosamine | cytosol | 5.1.3.14 | SA12_RS20045 | -
UACMAMO: UDP-N-acetyl-D-mannosamine oxidoreductase | H2O + 2 NAD+ + UDP-N-acetyl-D-mannosamine => 3 H+ + 2 NADH + UDP-N-acetyl-D-mannosaminouronate | cytosol | 1.1.1.336 | WP_000011233.1 or SA12_RS20040 | -
UAG2EMA: UDP-N-acetyl-D-glucosamine 2-epimerase (Hydrolysis) | H2O + UDP-N-acetyl-alpha-D-glucosamine(2-) <=> N-acetyl-D-mannosamine + H+ + UDP | cytosol | 3.2.1.183, 5.1.3.14, 5.1.3.7 | SA12_RS20045 | -
AMAPH: N-Acetyl-D-mannosamine 6-phosphate hydrolase | N-acetyl-D-mannosamine + phosphate <=> N-acetyl-D-mannosamine 6-phosphate(2-) + H2O | cytosol | - | WP_000830109.1 | -
UAG4E: UDP-N-Acetylglucosamine 4-Epimerase | UDP-N-acetyl-alpha-D-glucosamine(2-) <=> UDP-N-acetyl-D-galactosamine(2-) | cytosol | 5.1.3.7 | SA12_RS21995 or (SA12_RS17850 or SA12_RS21995 or WP_001265467.1) | -
UAGAAT: UDP-N-acetylglucosamine acyltransferase | (R)-3-Hydroxytetradecanoyl-[acyl-carrier protein] + UDP-N-acetyl-alpha-D-glucosamine(2-) <=> acyl carrier protein + UDP-3-O-(3-hydroxytetradecanoyl)-N-acetylglucosamine | cytosol | 2.3.1.129 | SA12_RS19605 or WP_000565950.1 | -
UAGCVT_r: UDP-N-acetylglucosamine 1-carboxyvinyltransferase (EC 2.5.1.7) | Phosphoenolpyruvate + UDP-N-acetyl-alpha-D-glucosamine(2-) <=> phosphate + UDP-N-acetyl-3-O-(1-carboxyvinyl)-D-glucosamine | cytosol | 2.5.1.7 | WP_000357288.1 or SA12_RS14005 | -
AGDC: N-Acetylglucosamine-6-Phosphate Deacetylase | N-acetyl-D-glucosamine 6-phosphate(2-) + H2O => Acetate + D-Glucosamine 6-phosphate | cytosol | 3.5.1.25 | SA12_RS01225 or WP_000271186.1 | -
G6PDA: Glucosamine-6-Phosphate Deaminase | D-Glucosamine 6-phosphate + H2O => D-Fructose 6-phosphate + Ammonium | cytosol | 3.5.99.6 | SA12_RS01230 or WP_001237059.1 | -
GF6PTA: Glutamine-Fructose-6-Phosphate Transaminase | D-Fructose 6-phosphate + L-glutamine => D-Glucosamine 6-phosphate + L-glutamate | cytosol | 2.6.1.16 | 1265612.3.4189.peg | -
AHEXASE3: Hexosaminidase | N,N-diacetylchitobiose + H2O <=> 2 N-acetyl-D-glucosamine | cytosol | 3.2.1.52 | WP_000529340.1 | -
ACGAMK: N-Acetylglucosamine Kinase | N-acetyl-D-glucosamine + ATP => N-acetyl-D-glucosamine 6-phosphate(2-) + ADP + H+ | cytosol | 2.7.1.59 | - | -
CDPGHL: CDPglucose 4,6-hydro-lyase | CDPglucose => CDP-4-dehydro-6-deoxy-D-glucose + H2O | cytosol | 4.2.1.45 | SA12_RS17860 or (WP_001115217.1 or SA12_RS21925) | -
G4E: UDPglucosamine 4-epimerase | UDP-glucosamine <=> UDP-galactosamine | cytosol | - | WP_001265467.1 or SA12_RS17850 or SA12_RS21995 | -
HEX10: Hexokinase (D-Glucosamine:ATP) | ATP + D-Glucosamine => ADP + D-Glucosamine 6-phosphate + H+ | cytosol | 2.7.1.1, 2.7.1.8 | - | -